One subsystem of Reference model reut, a genome-scale metabolic model of Cupriavidus necator H16: 5 reactions and 16 genes.

- Nicotinamide adenine dinucleotide -reduced + H+ + Oxygen + Bisphenol A → H2O + 1,2-Bis(4-hydroxyphenyl)-2-propanol + Nicotinamide adenine dinucleotide in the cytosol. bisphenol A hydroxylase B (EC 1.14.13.-), encoded by (H16_B2135) or (H16_B0495) or (H16_A1145) or (H16_B1480).
- Nicotinamide adenine dinucleotide -reduced + Bisphenol A + H+ + Oxygen → Nicotinamide adenine dinucleotide + H2O + 2,2-Bis(4-hydroxyphenyl)-1-propanol in the cytosol. bisphenol A hydroxylase A (EC 1.14.13.-), encoded by (H16_B2135) or (H16_B0495) or (H16_A1145) or (H16_B1480).
- 2,2-Bis(4-hydroxyphenyl)-1-propanol + Oxygen + Nicotinamide adenine dinucleotide -reduced + H+ → Nicotinamide adenine dinucleotide + 2,3-Bis(4-hydroxyphenyl)-1,2-propanediol + H2O in the cytosol. 2,2-bis(4-hydroxyphenyl)-1-propanol hydroxylase (EC 1.14.13.-), encoded by (H16_B2135) or (H16_B0495) or (H16_A1145) or (H16_B1480).
- Oxygen + Nicotinamide adenine dinucleotide phosphate -reduced + 4-Ethylphenol + H+ → H2O + 1-(4'-Hydroxyphenyl)ethanol + Nicotinamide adenine dinucleotide phosphate in the cytosol. 4-ethylphenol methylenehydroxylase (EC 1.14.13.-), encoded by (H16_B2135) or (H16_B0495) or (H16_A1145) or (H16_B1480).
- 1-(4'-Hydroxyphenyl)ethanol + Nicotinamide adenine dinucleotide → 4'-Hydroxyacetophenone + H+ + Nicotinamide adenine dinucleotide -reduced in the cytosol. 1-(4'-hydroxyphenyl)ethan ol dehydrogenase (EC 1.1.1.-), encoded by (H16_B0663) or (H16_B0572) or (H16_A1828) or (H16_A1256) or (H16_A0679) or (H16_B2561) or (H16_A0893) or (H16_B0034) or (H16_A2586) or (H16_B1417) or (H16_B0831) or (H16_A2460).

Genes: H16_B2135, H16_B0495, H16_A1145, H16_B1480, H16_B0663, H16_B0572, H16_A1828, H16_A1256, H16_A0679, H16_B2561, H16_A0893, H16_B0034, H16_A2586, H16_B1417, H16_B0831, H16_A2460

Subsystem: Bisphenol A degradation